Gut microbiome atlas model msp_0340: Reactions with no subsystem (part 2 of 3)
Organism: [Clostridium] leptum (metagenomic species pangenome msp_0340)
513 reactions.

reaction | equation | compartment | EC | gene rule | PMID
rxn08797: Lysophospholipase L1 (2-acylglycerophosphotidate, n-C14:0) (periplasm) | H2O + 1-tetradecanoyl-sn-glycerol 3-phosphate → H+ + Glycerol-3-phosphate + Myristic acid | cytosol | 3.1.1.5 | - | -
rxn08549: glycerol-3-phosphate acyltransferase (C16:0) | Glycerol-3-phosphate + Palmitoyl-ACP → ACP + 1-hexadecanoyl-sn-glycerol 3-phosphate | cytosol | 2.3.1.15 | - | -
rxn08086: 1-hexadecanoyl-sn-glycerol 3-phosphate O-acyltransferase (n-C16:0) | Palmitoyl-ACP + 1-hexadecanoyl-sn-glycerol 3-phosphate → ACP + 1,2-dihexadecanoyl-sn-glycerol 3-phosphate | cytosol | 2.3.1.51 | - | -
rxn09065: Phosphatidate phosphatase (n-C16:0) | H2O + 1,2-dihexadecanoyl-sn-glycerol 3-phosphate → Phosphate + H+ + 1,2-Diacyl-sn-glycerol dihexadecanoyl | cytosol | 3.1.3.4 | - | -
rxn08297: diacylglycerol kinase (n-C16:0) | ATP + 1,2-Diacyl-sn-glycerol dihexadecanoyl → ADP + 1,2-dihexadecanoyl-sn-glycerol 3-phosphate | cytosol | 2.7.1.107 | - | -
rxn08799: Lysophospholipase L1 (2-acylglycerophosphotidate, n-C16:0) (periplasm) | H2O + 1-hexadecanoyl-sn-glycerol 3-phosphate → H+ + Glycerol-3-phosphate + Palmitate | cytosol | 3.1.1.5 | - | -
rxn08550: glycerol-3-phosphate acyltransferase (C16:1) | Glycerol-3-phosphate + Hexadecenoyl-ACP → ACP + 1-hexadec-9-enoyl-sn-glycerol 3-phosphate | cytosol | 2.3.1.15 | - | -
rxn08087: 1-hexadec-7-enoyl-sn-glycerol 3-phosphate O-acyltransferase (n-C16:1) | Hexadecenoyl-ACP + 1-hexadec-9-enoyl-sn-glycerol 3-phosphate → ACP + 1,2-dihexadec-9-enoyl-sn-glycerol 3-phosphate | cytosol | 2.3.1.51 | - | -
rxn09066: Phosphatidate phosphatase (n-C16:1) | H2O + 1,2-dihexadec-9-enoyl-sn-glycerol 3-phosphate → Phosphate + H+ + 1,2-Diacyl-sn-glycerol dihexadec-9-enoyl | cytosol | 3.1.3.4 | - | -
rxn08298: diacylglycerol kinase (n-C16:1) | ATP + 1,2-Diacyl-sn-glycerol dihexadec-9-enoyl → ADP + 1,2-dihexadec-9-enoyl-sn-glycerol 3-phosphate | cytosol | 2.7.1.107 | - | -
rxn08800: Lysophospholipase L1 (2-acylglycerophosphotidate, n-C16:1) (periplasm) | H2O + 1-hexadec-9-enoyl-sn-glycerol 3-phosphate → H+ + Glycerol-3-phosphate + hexadecenoate | cytosol | 3.1.1.5 | - | -
rxn08551: glycerol-3-phosphate acyltransferase (C18:0) | Glycerol-3-phosphate + Octadecanoyl-ACP → ACP + 1-octadecanoyl-sn-glycerol 3-phosphate | cytosol | 2.3.1.15 | - | -
rxn08088: 1-octadecanoyl-sn-glycerol 3-phosphate O-acyltransferase (n-C18:0) | Octadecanoyl-ACP + 1-octadecanoyl-sn-glycerol 3-phosphate → ACP + 1,2-dioctadecanoyl-sn-glycerol 3-phosphate | cytosol | 2.3.1.51 | - | -
rxn09067: Phosphatidate phosphatase (n-C18:0) | H2O + 1,2-dioctadecanoyl-sn-glycerol 3-phosphate → Phosphate + H+ + 1,2-Diacyl-sn-glycerol dioctadecanoyl | cytosol | 3.1.3.4 | - | -
rxn08299: diacylglycerol kinase (n-C18:0) | ATP + 1,2-Diacyl-sn-glycerol dioctadecanoyl → ADP + 1,2-dioctadecanoyl-sn-glycerol 3-phosphate | cytosol | 2.7.1.107 | - | -
rxn08801: Lysophospholipase L1 (2-acylglycerophosphotidate, n-C18:0) (periplasm) | H2O + 1-octadecanoyl-sn-glycerol 3-phosphate → H+ + Glycerol-3-phosphate + ocdca | cytosol | 3.1.1.5 | - | -
rxn10202: palmitoyl-glycerol-3-phosphate O-acyltransferase | Glycerol-3-phosphate + Palmitoyl-CoA → CoA + 1-hexadecanoyl-sn-glycerol 3-phosphate | cytosol | 2.3.1.15 | - | -
rxn10211: palmitoyl-1-acylglycerol-3-phosphate O-acyltransferase | Palmitoyl-CoA + 1-hexadecanoyl-sn-glycerol 3-phosphate → CoA + 1,2-dihexadecanoyl-sn-glycerol 3-phosphate | cytosol | 2.3.1.51 | - | -
rxn10205: isoheptadecanoyl-glycerol-3-phosphate O-acyltransferase | Glycerol-3-phosphate + fa11coa → CoA + 1-isoheptadecanoyl-sn-glycerol 3-phosphate | cytosol | 2.3.1.15 | - | -
rxn10214: isoheptadecanoyl-1-acylglycerol-3-phosphate O-acyltransferase | fa11coa + 1-isoheptadecanoyl-sn-glycerol 3-phosphate → CoA + 1,2-diisoheptadecanoyl-sn-glycerol 3-phosphate | cytosol | 2.3.1.51 | - | -
rxn10238: isoheptadecanoyl-phosphatidic acid phosphatase | H2O + 1,2-diisoheptadecanoyl-sn-glycerol 3-phosphate → Phosphate + H+ + 1,2-Diisoheptadecanoyl-sn-glycerol | cytosol | 3.1.3.4 | - | -
rxn10253: isoheptadecanoyl-Diacylglycerol kinase | ATP + 1,2-Diisoheptadecanoyl-sn-glycerol → ADP + 1,2-diisoheptadecanoyl-sn-glycerol 3-phosphate | cytosol | 2.7.1.107 | - | -
rxn10206: anteisoheptadecanoyl-glycerol-3-phosphate O-acyltransferase | Glycerol-3-phosphate + fa12coa → CoA + 1-anteisoheptadecanoyl-sn-glycerol 3-phosphate | cytosol | 2.3.1.15 | - | -
rxn10215: anteisoheptadecanoyl-1-acylglycerol-3-phosphate O-acyltransferase | fa12coa + 1-anteisoheptadecanoyl-sn-glycerol 3-phosphate → CoA + 1,2-dianteisoheptadecanoyl-sn-glycerol 3-phosphate | cytosol | 2.3.1.51 | - | -
rxn10239: anteisoheptadecanoyl-phosphatidic acid phosphatase | H2O + 1,2-dianteisoheptadecanoyl-sn-glycerol 3-phosphate → Phosphate + H+ + 1,2-Dianteisoheptadecanoyl-sn-glycerol | cytosol | 3.1.3.4 | - | -
rxn10254: anteisoheptadecanoyl-Diacylglycerol kinase | ATP + 1,2-Dianteisoheptadecanoyl-sn-glycerol → ADP + 1,2-dianteisoheptadecanoyl-sn-glycerol 3-phosphate | cytosol | 2.7.1.107 | - | -
rxn10207: isotetradecanoyl-glycerol-3-phosphate O-acyltransferase | Glycerol-3-phosphate + fa1coa → CoA + 1-isotetradecanoyl-sn-glycerol 3-phosphate | cytosol | 2.3.1.15 | - | -
rxn10216: isotetradecanoyl-1-acylglycerol-3-phosphate O-acyltransferase | fa1coa + 1-isotetradecanoyl-sn-glycerol 3-phosphate → CoA + 1,2-diisotetradecanoyl-sn-glycerol 3-phosphate | cytosol | 2.3.1.51 | - | -
rxn10240: isotetradecanoyl-phosphatidic acid phosphatase | H2O + 1,2-diisotetradecanoyl-sn-glycerol 3-phosphate → Phosphate + H+ + 1,2-Diisotetradecanoyl-sn-glycerol | cytosol | 3.1.3.4 | - | -
rxn10255: isotetradecanoyl-Diacylglycerol kinase | ATP + 1,2-Diisotetradecanoyl-sn-glycerol → ADP + 1,2-diisotetradecanoyl-sn-glycerol 3-phosphate | cytosol | 2.7.1.107 | - | -
rxn10208: isopentadecanoyl-glycerol-3-phosphate O-acyltransferase | Glycerol-3-phosphate + fa3coa → CoA + 1-isopentadecanoyl-sn-glycerol 3-phosphate | cytosol | 2.3.1.15 | - | -
rxn10217: isopentadecanoyl-1-acylglycerol-3-phosphate O-acyltransferase | fa3coa + 1-isopentadecanoyl-sn-glycerol 3-phosphate → CoA + 1,2-diisopentadecanoyl-sn-glycerol 3-phosphate | cytosol | 2.3.1.51 | - | -
rxn10241: isopentadecanoyl-phosphatidic acid phosphatase | H2O + 1,2-diisopentadecanoyl-sn-glycerol 3-phosphate → Phosphate + H+ + 1,2-Diisopentadecanoyl-sn-glycerol | cytosol | 3.1.3.4 | - | -
rxn10256: isopentadecanoyl-Diacylglycerol kinase | ATP + 1,2-Diisopentadecanoyl-sn-glycerol → ADP + 1,2-diisopentadecanoyl-sn-glycerol 3-phosphate | cytosol | 2.7.1.107 | - | -
rxn10209: anteisopentadecanoyl-glycerol-3-phosphate O-acyltransferase | Glycerol-3-phosphate + fa4coa → CoA + 1-anteisopentadecanoyl-sn-glycerol 3-phosphate | cytosol | 2.3.1.15 | - | -
rxn10218: anteisopentadecanoyl-1-acylglycerol-3-phosphate O-acyltransferase | fa4coa + 1-anteisopentadecanoyl-sn-glycerol 3-phosphate → CoA + 1,2-dianteisopentadecanoyl-sn-glycerol 3-phosphate | cytosol | 2.3.1.51 | - | -
rxn10242: anteisopentadecanoyl-phosphatidic acid phosphatase | H2O + 1,2-dianteisopentadecanoyl-sn-glycerol 3-phosphate → Phosphate + H+ + 1,2-Dianteisopentadecanoyl-sn-glycerol | cytosol | 3.1.3.4 | - | -
rxn10257: anteisopentadecanoyl-Diacylglycerol kinase | ATP + 1,2-Dianteisopentadecanoyl-sn-glycerol → ADP + 1,2-dianteisopentadecanoyl-sn-glycerol 3-phosphate | cytosol | 2.7.1.107 | - | -
rxn10210: isohexadecanoyl-glycerol-3-phosphate O-acyltransferase | Glycerol-3-phosphate + fa6coa → CoA + 1-isohexadecanoyl-sn-glycerol 3-phosphate | cytosol | 2.3.1.15 | - | -
rxn10219: isohexadecanoyl-1-acylglycerol-3-phosphate O-acyltransferase | fa6coa + 1-isohexadecanoyl-sn-glycerol 3-phosphate → CoA + 1,2-diisohexadecanoyl-sn-glycerol 3-phosphate | cytosol | 2.3.1.51 | - | -
rxn10243: isohexadecanoyl-phosphatidic acid phosphatase | H2O + 1,2-diisohexadecanoyl-sn-glycerol 3-phosphate → Phosphate + H+ + 1,2-Diisohexadecanoyl-sn-glycerol | cytosol | 3.1.3.4 | - | -
rxn10258: isohexadecanoyl-Diacylglycerol kinase | ATP + 1,2-Diisohexadecanoyl-sn-glycerol → ADP + 1,2-diisohexadecanoyl-sn-glycerol 3-phosphate | cytosol | 2.7.1.107 | - | -
rxn08454: fatty-acid-CoA ligase (octadecanoate transport via vectoral Co-A coupling) | ATP + CoA + H+ + ocdca → PPi + AMP + strcoa | cytosol | 6.2.1.3 | - | -
rxn10213: stearoyl-1-acylglycerol-3-phosphate O-acyltransferase | strcoa + 1-octadecanoyl-sn-glycerol 3-phosphate → CoA + 1,2-dioctadecanoyl-sn-glycerol 3-phosphate | cytosol | 2.3.1.51 | - | -
rxn08453: fatty-acid-CoA ligase (hexadecenoate transport via vectoral Co-A coupling) | ATP + CoA + H+ + hexadecenoate → PPi + AMP + Hexadecenoyl-CoA | cytosol | 6.2.1.3 | - | -
rxn10212: myristoyl-1-acylglycerol-3-phosphate O-acyltransferase | Myristoyl-CoA + 1-tetradecanoyl-sn-glycerol 3-phosphate → CoA + 1,2-ditetradecanoyl-sn-glycerol 3-phosphate | cytosol | 2.3.1.51 | - | -
rxn09063: Phosphatidate phosphatase (n-C14:0) | H2O + 1,2-ditetradecanoyl-sn-glycerol 3-phosphate → Phosphate + H+ + 1,2-Diacyl-sn-glycerol ditetradecanoyl | cytosol | 3.1.3.4 | - | -
rxn08295: diacylglycerol kinase (n-C14:0) | ATP + 1,2-Diacyl-sn-glycerol ditetradecanoyl → ADP + 1,2-ditetradecanoyl-sn-glycerol 3-phosphate | cytosol | 2.7.1.107 | - | -
rxn08455: fatty-acid-CoA ligase (octadecenoate transport via vectoral Co-A coupling) | ATP + CoA + H+ + octadecenoate → PPi + AMP + Octadecenoyl-CoA | cytosol | 6.2.1.3 | - | -
rxn08798: Lysophospholipase L1 (2-acylglycerophosphotidate, n-C14:1) (periplasm) | H2O + 1-tetradec-7-enoyl-sn-glycerol 3-phosphate → H+ + Glycerol-3-phosphate + tetradecenoate | cytosol | 3.1.1.5 | - | -
rxn08451: fatty-acid-CoA ligase (tetradecenoate transport via vectoral Co-A coupling) | ATP + CoA + H+ + tetradecenoate → PPi + AMP + Tetradecenoyl-CoA | cytosol | 6.2.1.3 | - | -
rxn09068: Phosphatidate phosphatase (n-C18:1) | H2O + 1,2-dioctadec-11-enoyl-sn-glycerol 3-phosphate → Phosphate + H+ + 1,2-Diacyl-sn-glycerol dioctadec-11-enoyl | cytosol | 3.1.3.4 | - | -
rxn08300: diacylglycerol kinase (n-C18:1) | ATP + 1,2-Diacyl-sn-glycerol dioctadec-11-enoyl → ADP + 1,2-dioctadec-11-enoyl-sn-glycerol 3-phosphate | cytosol | 2.7.1.107 | - | -
rxn09064: Phosphatidate phosphatase (n-C14:1) | H2O + 1,2-ditetradec-7-enoyl-sn-glycerol 3-phosphate → Phosphate + H+ + 1,2-Diacyl-sn-glycerol ditetradec-7-enoyl | cytosol | 3.1.3.4 | - | -
rxn08296: diacylglycerol kinase (n-C14:1) | ATP + 1,2-Diacyl-sn-glycerol ditetradec-7-enoyl → ADP + 1,2-ditetradec-7-enoyl-sn-glycerol 3-phosphate | cytosol | 2.7.1.107 | - | -
rxn08083: 1-tetradecanoyl-sn-glycerol 3-phosphate O-acyltransferase (n-C12:0) | Dodecanoyl-ACP + 1-dodecanoyl-sn-glycerol 3-phosphate → ACP + 1,2-didodecanoyl-sn-glycerol 3-phosphate | cytosol | 2.3.1.51 | - | -
rxn09062: Phosphatidate phosphatase (n-C12:0) | H2O + 1,2-didodecanoyl-sn-glycerol 3-phosphate → Phosphate + H+ + 1,2-Diacyl-sn-glycerol didodecanoyl | cytosol | 3.1.3.4 | - | -
rxn08294: diacylglycerol kinase (n-C12:0) | ATP + 1,2-Diacyl-sn-glycerol didodecanoyl → ADP + 1,2-didodecanoyl-sn-glycerol 3-phosphate | cytosol | 2.7.1.107 | - | -
rxn08796: Lysophospholipase L1 (2-acylglycerophosphotidate, n-C12:0) (periplasm) | H2O + 1-dodecanoyl-sn-glycerol 3-phosphate → H+ + Glycerol-3-phosphate + ddca | cytosol | 3.1.1.5 | - | -
rxn08449: fatty-acid-CoA ligase (dodecanoate transport via vectoral Co-A coupling) | ATP + CoA + H+ + ddca → PPi + AMP + Lauroyl-CoA | cytosol | 6.2.1.3 | - | -
rxn00743: Glycerone phosphate phosphohydrolase (alkaline optimum) | H2O + Glycerone-phosphate → Phosphate + H+ + Glycerone | cytosol | 3.1.3.1 | - | -
rxn00796: Dethiobiotin:sulfur sulfurtransferase | 2 S + Dethiobiotin → BIOT + H2S | cytosol | 2.8.1.6 | - | -
rxn06726: Biotin:apo-[acetyl-CoA:carbondioxide ligase (ADP-forming)] ligase | ATP + H+ + BIOT + Apo-[acetyl-CoA carboxylase] → PPi + AMP + Holo-[acetyl-CoA carboxylase] | cytosol | 6.3.4.15 | - | -
rxn00809: D-Galactose:NAD+ 1-oxidoreductase | NADH + Dulcose → NAD + 3 H+ + Galactose | cytosol | 1.1.1.21 | - | -
rxn08582: aldose-1-epimerase | beta D-Galactose ⇌ Galactose | cytosol | 5.1.3.3 | - | -
rxn00811: D-Galactose:NADP+ 1-oxidoreductase | NADPH + Dulcose → NADP + 3 H+ + Galactose | cytosol | 1.1.1.21 | - | -
rxn00889: sn-Glycero-3-phospho-1-inositol glycerophosphohydrolase | H2O + sn-glycero-3-Phospho-1-inositol → Glycerol-3-phosphate + L-Inositol | cytosol | 3.1.4.44, 3.1.4.46 | - | -
rxn00909: 5-Methyltetrahyfrofolate:(acceptor) oxidoreductase | 5-10-Methylenetetrahydrofolate + FADH2 ⇌ FAD + 5-Methyltetrahydrofolate | cytosol | 1.5.1.20, 1.7.99.5 | - | -
rxn00925: Phenol sulfate sulfohydrolase | H2O + Arylsulfate → Sulfate + H+ + Phenol | cytosol | 3.1.6.1 | - | -
rxn00955: S-(5-deoxy-D-ribos-5-yl)-L-homocysteine homocysteine-lyase | H2O + S-Ribosylhomocysteine → D-Ribose + Homocysteine | cytosol | 4.4.1.21 | - | -
rxn01683: N-D-ribosylpurine ribohydrolase | H2O + Nebularine ⇌ D-Ribose + Purine | cytosol | 3.2.2.1 | - | -
rxn01684: Purine nucleoside:orthophosphate ribosyltransferase | Phosphate + H+ + Nebularine ⇌ Purine + Ribose 1-phosphate | cytosol | 2.4.2.1 | - | -
rxn01650: Pyrimidine-nucleoside:orthophosphate alpha-D-ribosyltransferase | Phosphate + N-D-Ribosylpyrimidine ⇌ Pyrimidine + Ribose 1-phosphate | cytosol | 2.4.2.2 | - | -
rxn00973: citrate hydro-lyase | Citrate ⇌ Isocitrate | cytosol | 4.2.1.3 | - | -
rxn01085: N-Acylsphingosine amidohydrolase | H2O + Ceramide → Carboxylic acid + Sphingoid | cytosol | 3.5.1.23 | - | -
rxn01228: Lactose 6-phosphate galactohydrolase | H2O + Lactose-6-phosphate → Phosphate + H+ + LACT | cytosol | 3.2.1.23 | - | -
rxn00816: Lactose galactohydrolase | H2O + LACT → D-Glucose + Galactose | cytosol | 3.2.1.108, 3.2.1.23 | - | -
rxn01237: butanoate:NAD+ delta2-oxidoreductase | NADH + H+ + 2-Butenoate → NAD + Butyrate | cytosol | 1.3.1.31 | - | -
rxn01241: Dihydrolipoamide:NAD+ oxidoreductase | NAD + Dihydrolipoamide ⇌ NADH + H+ + Lipoamide | cytosol | 1.8.1.4 | - | -
rxn01259: Isomaltose 6-alpha-D-glucanohydrolase | H2O + Brachiose → 2 D-Glucose | cytosol | 3.2.1.10 | - | -
rxn01441: N-Sulfo-D-glucosamine sulfohydrolase | H2O + N-Sulfo-D-glucosamine → Sulfate + GLUM | cytosol | 3.10.1.1 | - | -
rxn01594: ATP:streptomycin 3''-adenylyltransferase | ATP + Streptomycin → PPi + 3''-Adenylylstreptomycin | cytosol | 2.7.7.47 | - | -
rxn01741: Shikimate:NADP+ 5-oxidoreductase | NADPH + H+ + 5-Dehydroshikimate → NADP + Shikimate | cytosol | 1.1.1.25 | - | -
rxn01835: Lactaldehyde:NAD+ 1-oxidoreductase | NADH + H+ + 2-Oxopropanal → NAD + Lactaldehyde | cytosol | 1.1.1.21 | - | -
rxn01879: Propane-1,2-diol:NAD+ 1-oxidoreductase | NADPH + H+ + Lactaldehyde → NADP + 1,2-Propanediol | cytosol | 1.1.1.21 | - | -
rxn01982: 2-Acyl-sn-glycero-3-phosphocholine acylhydrolase | H2O + 3-Lysolecithin → Carboxylic acid + H+ + Glycerophosphocholine | cytosol | 3.1.1.5 | - | -
rxn02042: ATP:D-hexose 6-phosphotransferase | ATP + D-Hexose → ADP + D-Hexose 6-phosphate | cytosol | 2.7.1.1 | - | -
rxn02046: D-O-Phosphoserine phosphohydrolase | H2O + D-O-Phosphoserine → Phosphate + H+ + D-Serine | cytosol | 3.1.3.3 | - | -
rxn02138: dTDPglucose 4-epimerase | dTDPglucose ⇌ dTDP-galactose | cytosol | 5.1.3.2 | - | -
rxn02187: 2-Acetolactate methylmutase | 2-Oxo-3-hydroxyisovalerate → ALCTT | cytosol | 5.4.99.3, 1.1.1.86 | - | -
rxn02195: 3'-Ribonucleotide phosphohydrolase | H2O + 3'-Ribonucleotide → Phosphate + H+ + Ribonucleoside | cytosol | 3.1.3.6 | - | -
rxn02203: (2R,3S)-2,3-dimethylmalate hydro-lyase (dimethylmaleate-forming) | (2R,3S)-2,3-Dimethylmalate ⇌ H2O + Dimethylmaleic acid | cytosol | 4.2.1.85 | - | -
rxn02454: Nucleoside-2',3'-cyclic-phosphate 3'-nucleotidohydrolase | H2O + 2',3'-Cyclic nucleotide → Nucleoside 3'-phosphate | cytosol | 3.1.4.16 | - | -
rxn02570: Hydrogen selenide:NADP+ oxidoreductase | 4 NADPH + 2 H+ + Selenite → 3 H2O + 4 NADP + Selenide | cytosol | 1.8.1.2 | - | -
rxn02581: Galactosylglycerol galactohydrolase | H2O + Galactosylglycerol → Glycerol + Galactose | cytosol | 3.2.1.23 | - | -
rxn02822: Digalactosylceramide galactohydrolase | H2O + Digalactosylceramide → Galactose + Cerebroside | cytosol | 3.2.1.22 | - | -
rxn02875: N-Acetylmuramoyl-Ala amidohydrolase | H2O + N-Acetylmuramoyl-Ala ⇌ L-Alanine + N-Acetyl-D-muramoate | cytosol | 3.5.1.28 | - | -
rxn14346: N-Acetylmuramoyl-Ala amidohydrolase | H2O + N-Acetylmuramoyl-Ala ⇌ L-Alanine + N-Acetylmuramate | cytosol | 3.5.1.28 | - | -
rxn02922: Trihexosylceramide N-acetylhexosaminohydrolase | H2O + Globoside → N-Acetyl-D-chondrosamine + Trihexosylceramide | cytosol | 3.2.1.52 | - | -
rxn02936: 3-Phospho-D-erythronate hydro-lyase | 3-Phospho-D-erythronate ⇌ H2O + Phosphoenol-4-deoxy-3-tetrulosonate | cytosol | 4.2.1.11 | - | -
rxn02990: (S)-4-Amino-5-oxopentanoate:NADP+ 5-oxidoreductase | NADP + Phosphate + L-Glutamate1-semialdehyde ⇌ NADPH + L-Glutamyl 1-phosphate | cytosol | 1.2.1.41 | - | -
rxn03102: 1-(1-Alkenyl)-sn-glycero-3-phosphocholine acylhydrolase | H2O + 1-Alkenylglycerophosphocholine → H+ + Glycerophosphocholine + Alkenate | cytosol | 3.1.1.5 | - | -
rxn03264: ATP:L-methione S-adenosyltransferase | H2O + ATP + Selenomethionine ⇌ Phosphate + PPi + Se-Adenosylselenomethionine | cytosol | 2.5.1.6 | - | -
rxn03269: dTDP-6-deoxy-L-mannose:NADP+ 4-oxidoreductase | NADPH + H+ + GDP-4-oxo-L-rhamnose → NADP + GDP-L-rhamnose | cytosol | 1.1.1.133 | - | -
rxn03282 | NAD + 5beta-Cholestane-3alpha,7alpha,26-triol ⇌ NADH + H+ + 3alpha,7alpha-Dihydroxy-5beta-cholestan-26-al | cytosol | 1.1.1.1 | - | -
rxn03378: Se-Adenosylselenohomocysteine hydrolase | H2O + Se-Adenosylselenohomocysteine ⇌ Adenosine + Selenohomocysteine | cytosol | 3.3.1.1 | - | -
rxn03387: Bilirubin beta-diglucuronide glucuronosohydrolase | 2 H2O + 4 H+ + Bilirubin-bisglucuronoside → 2 Glucuronate + D-Urobilinogen | cytosol | 3.2.1.31 | - | -
rxn11641: Bilirubin beta-diglucuronide glucuronosohydrolase | 2 H2O + 6 H+ + Bilirubin-bisglucuronoside + Donor ⇌ 2 Glucuronate + D-Urobilinogen + Oxidized donor | cytosol | 1.-.-.-, 3.2.1.31 | - | -
rxn03409: Undecaprenyl-diphospho-N-acetylmuramoyl-(N-acetylglucosamine)- | ATP + NH3 + Undecaprenyl-diphospho-N-acetylmuramoyl--N-acetylglucosamine-L-ala-D-glu-meso-2-6-diaminopimeloyl-D-ala-D-ala → ADP + Phosphate + H+ + Undecaprenyl-diphospho-N-acetylmuramoyl-(N-acetylglucosamine)-L-alanyl-D-glutaminyl-meso-2,6-diaminopimeloyl-D-alanyl-D-alanine | cytosol | 6.3.1.2 | - | -
rxn03462: Gal-beta1->3GalNAc-beta1->4Gal-beta1->4Glc-beta1->1'Cer | H2O + GA1 → Galactose + GA2 | cytosol | 3.2.1.23 | - | -
rxn02495: beta-D-Galactosyl-1,4-beta-D-glucosylceramide | H2O + GA2 → N-Acetyl-D-chondrosamine + LacCer | cytosol | 3.2.1.52 | - | -
rxn03465: Acylneuraminyl hydrolase | H2O + GQ1 → Neu5Ac + GT1b | cytosol | 3.2.1.18 | - | -
rxn03467 | H2O + GT1b → Neu5Ac + GD1b | cytosol | 3.2.1.18 | - | -
rxn03548 | trans-3-Chloro-2-propene-1-ol → 2 H+ + 3-Chloroallyl aldehyde | cytosol | 1.1.1.1 | - | -
rxn03549 | cis-3-Chloro-2-propene-1-ol → 2 H+ + 3-Chloroallyl aldehyde | cytosol | 1.1.1.1 | - | -
rxn03891: trans-hexaprenyltranstransferase | Isopentenyldiphosphate + all-trans-Hexaprenyl diphosphate → PPi + all-trans-Heptaprenyl diphosphate | cytosol | 2.5.1.30 | - | -
rxn03932: ATP:5-dehydro-2-deoxy-D-gluconate 6-phosphotransferase | ATP + DKH ⇌ ADP + DKHP | cytosol | 2.7.1.92 | - | -
rxn04418: ferreirin:NADP+ oxidoreductase | NADPH + H+ + Dehydroferreirin ⇌ NADP + Ferreirin | cytosol | 1.3.1.45 | - | -
rxn04943: L-iditol:NAD+ 2-oxidoreductase | NADH + H+ + L-Sorbose → NAD + L-Iditol | cytosol | 1.1.1.14 | - | -
rxn05030: di-trans,poly-cis-decaprenyl-diphosphate:isopentenyl-diphosphate | Isopentenyldiphosphate + all trans Decaprenyl diphosphate → PPi + Bactoprenyl diphosphate | cytosol | 2.5.1.31 | - | -
rxn08958: murein polymerizing transglycosylase 2 (three linked units) | Undecaprenyl-diphospho-N-acetylmuramoyl--N-acetylglucosamine-L-ala-D-glu-meso-2-6-diaminopimeloyl-D-ala-D-ala + two linked disacharide pentapeptide murein units (uncrosslinked, middle of chain) ⇌ Bactoprenyl diphosphate + three linked disacharide pentapeptide murein units (uncrosslinked, middle of chain) | cytosol | - | - | -
rxn08889: murein crosslinking transpeptidase 1A:(A2pm->D-ala) (periplasm) | three linked disacharide pentapeptide murein units (uncrosslinked, middle of chain) ⇌ 2 D-Alanine + three disacharide linked murein units (pentapeptide crosslinked tetrapeptide (A2pm->D-ala) tetrapeptide corsslinked tetrapeptide (A2pm->D-ala)) (middle of chain) | cytosol | - | - | -
rxn08890: murein D,D-carboxypeptidase (murein5px4p) (periplasm) | H2O + two disacharide linked murein units, pentapeptide crosslinked tetrapeptide (A2pm->D-ala) (middle of chain) ⇌ D-Alanine + two disacharide linked murein units, tetrapeptide corsslinked tetrapeptide (A2pm->D-ala) (middle of chain) | cytosol | 3.4.16.4 | - | -
rxn08891: murein D,D-carboxypeptidase (murein5px4px4p) (periplasm) | H2O + three disacharide linked murein units (pentapeptide crosslinked tetrapeptide (A2pm->D-ala) tetrapeptide corsslinked tetrapeptide (A2pm->D-ala)) (middle of chain) ⇌ D-Alanine + three disacharide linked murein units (tetrapeptide crosslinked tetrapeptide (A2pm->D-ala) & tetrapeptide corsslinked tetrapeptide (A2pm->D-ala)) (middle of chain) | cytosol | 3.4.16.4 | - | -
rxn08892: murein D,D-carboxypeptidase (murein5p5p) (periplasm) | H2O + two linked disacharide pentapeptide murein units (uncrosslinked, middle of chain) ⇌ D-Alanine + two linked disacharide pentapeptide and tetrapeptide murein units (uncrosslinked, middle of chain) | cytosol | 3.4.16.4 | - | -
rxn08893: murein D,D-carboxypeptidase (murein5p4p) (periplasm) | H2O + two linked disacharide pentapeptide and tetrapeptide murein units (uncrosslinked, middle of chain) ⇌ D-Alanine + two linked disacharide tetrapeptide murein units (uncrosslinked, middle of chain) | cytosol | 3.4.16.4 | - | -
rxn08894: murein D,D-carboxypeptidase (murein5p3p) (periplasm) | H2O + two linked disacharide pentapeptide and tripeptide murein units (uncrosslinked, middle of chain) ⇌ D-Alanine + two linked disacharide tetrapeptide and tripeptide murein units (uncrosslinked, middle of chain) | cytosol | 3.4.16.4 | - | -
rxn08927: murein L,D-carboxypeptidase (murein4p4p) (periplasm) | H2O + two linked disacharide tetrapeptide murein units (uncrosslinked, middle of chain) ⇌ D-Alanine + two linked disacharide tetrapeptide and tripeptide murein units (uncrosslinked, middle of chain) | cytosol | 3.4.17.13 | - | -
rxn08929: murein L,D-carboxypeptidase (murein4p3p) (periplasm) | H2O + two linked disacharide tetrapeptide and tripeptide murein units (uncrosslinked, middle of chain) ⇌ D-Alanine + two linked disacharide tripeptide murein units (uncrosslinked, middle of chain) | cytosol | 3.4.17.13 | - | -
rxn08897: murein D,D-endopeptidase (murein5px4p) (periplasm) | H2O + two disacharide linked murein units, pentapeptide crosslinked tetrapeptide (A2pm->D-ala) (middle of chain) ⇌ two linked disacharide pentapeptide and tetrapeptide murein units (uncrosslinked, middle of chain) | cytosol | - | - | -
rxn05050: 5'-ribonucleotide phosphohydrolase | H2O + 5'-Ribonucleotide → Phosphate + H+ + Ribonucleoside | cytosol | 3.1.3.5 | - | -
rxn05085: D-glucitol:NADP+ oxidoreductase | NADPH + H+ + L-Sorbose → NADP + Sorbitol | cytosol | 1.1.1.289 | - | -
rxn02057: ATP:D-hexose 6-phosphotransferase | ATP + Sorbitol → ADP + Sorbitol 6-phosphate | cytosol | 2.7.1.1 | - | -
rxn05247: FACOAL140(ISO) | ATP + CoA + H+ + fa1 → PPi + AMP + fa1coa | cytosol | 6.2.1.3 | - | -
rxn05248: FACOAL150(anteiso) | ATP + CoA + H+ + fa4 → PPi + AMP + fa4coa | cytosol | 6.2.1.3 | - | -
rxn05249: FACOAL150(ISO) | ATP + CoA + H+ + fa3 → PPi + AMP + fa3coa | cytosol | 6.2.1.3 | - | -
rxn05250: FACOAL160(ISO) | ATP + CoA + H+ + fa6 → PPi + AMP + fa6coa | cytosol | 6.2.1.3 | - | -
rxn05251: FACOAL170(anteiso) | ATP + CoA + H+ + fa12 → PPi + AMP + fa12coa | cytosol | 6.2.1.3 | - | -
rxn05252: FACOAL170(ISO) | ATP + CoA + H+ + fa11 → PPi + AMP + fa11coa | cytosol | 6.2.1.3 | - | -
rxn05762: Chloride:hydrogen-peroxide oxidoreductase | H2O2 + 2 Cl- + 2 RH ⇌ 2 H2O + 2 RCl | cytosol | 1.11.1.10 | - | -
rxn13963: chloride:hydrogen-peroxide oxidoreductase | H2O2 + Cl- + RH ⇌ 2 H2O + RCl | cytosol | 1.11.1.10 | - | -
rxn05824: Acyl-CoA hydrolase | H2O + Acyl-CoA → CoA + Carboxylic acid + H+ | cytosol | 3.1.2.18, 3.1.2.19, 3.1.2.20 | - | -
rxn05856: 3-Acylpyruvate acylhydrolase | H2O + 3-Acylpyruvate → Pyruvate + Carboxylic acid + H+ | cytosol | 3.7.1.5 | - | -
rxn05872: Secondary_alcohol:NAD+ oxidoreductase | NADH + H+ + Ketone → NAD + Secondary alcohol | cytosol | 1.1.1.1 | - | -
rxn05873: primary_alcohol:NADP+ oxidoreductase | NADPH + H+ + RCHO → NADP + 1-Alcohol | cytosol | 1.1.1.2, 1.1.1.71 | - | -
rxn05874: Orthophosphoric-monoester phosphohydrolase (alkaline optimum) | H2O + Phosphate monoester → Phosphate + Alcohol + H+ | cytosol | 3.1.3.1, 3.1.3.2 | - | -
rxn05878: Carboxylic-ester hydrolase | H2O + Carboxylic ester → Carboxylic acid + Alcohol + H+ | cytosol | 3.1.1.1 | - | -
rxn05927: Dethiobiotin:sulfur sulfurtransferase | 2 S-Adenosyl-L-methionine + S + Dethiobiotin → 2 L-Methionine + BIOT + 2 5'-Deoxyadenosine | cytosol | 2.8.1.6 | - | -
rxn06768: Formate acetyltransferase-glycine | S-Adenosyl-L-methionine + Dihydroflavodoxin + [Formate C-acetyltransferase]-glycine ⇌ L-Methionine + 5'-Deoxyadenosine + Flavodoxin semiquinone + [Formate C-acetyltransferase]-glycin-2-yl radical | cytosol | 1.97.1.4 | - | -
rxn05934: L-Histidinal:NAD+ oxidoreductase | 2 NADH + H+ + L-Histidine → H2O + 2 NAD + L-Histidinal | cytosol | 1.1.1.23 | - | -
rxn05962: 2-Lysophosphatidylcholine acylhydrolase | 2 H2O + Lecithin → 2 Carboxylic acid + 2 H+ + Glycerophosphocholine | cytosol | 3.1.1.5 | - | -
rxn05979: (S)-2-Hydroxy-acid:oxygen 2-oxidoreductase | O2 + (S)-2-Hydroxyacid → H2O2 + 2-Oxo acid | cytosol | 1.1.3.15 | - | -
rxn05778 | NADH + NH3 + 2-Oxo acid → H2O + NAD + alpha-Amino acid | cytosol | 1.4.1.1, 1.4.1.2, 1.4.1.3, 1.4.1.4, 1.4.1.5, 1.4.1.7, 1.4.1.8, 1.4.1.9, 1.4.1.10, 1.4.1.12, 1.4.1.15, 1.4.1.19, 1.4.1.20 | - | -
rxn05779 | NADPH + NH3 + 2-Oxo acid → H2O + NADP + alpha-Amino acid | cytosol | 1.4.1.1, 1.4.1.2, 1.4.1.3, 1.4.1.4, 1.4.1.5, 1.4.1.7, 1.4.1.8, 1.4.1.9, 1.4.1.10, 1.4.1.12, 1.4.1.15, 1.4.1.19, 1.4.1.20 | - | -
rxn05994: acyl-[acyl-carrier-protein]:NAD+ oxidoreductase | NADH + H+ + trans-2,3-Dehydroacyl-[acyl-carrier protein] → NAD + Acyl-[acyl-carrier protein] | cytosol | 1.3.1.9 | - | -
rxn06108: NADH:ubiquinone oxidoreductase | NADH + H+ + Q → NAD + QH2 | cytosol | 1.6.5.3 | - | -
rxn06182: Protein-tyrosine-phosphate phosphohydrolase | H2O + Protein tyrosine phosphate → Phosphate + H+ + Protein tyrosine | cytosol | 3.1.3.48 | - | -
rxn06285 | S-Adenosyl-L-methionine + DNA adenine → S-Adenosyl-homocysteine + H+ + DNA 6-methylaminopurine | cytosol | 2.1.1.72 | - | -
rxn06298: tRNA-uridine uracilmutase | tRNA uridine → tRNA pseudouridine | cytosol | 5.4.99.12 | - | -
rxn06328: alpha-L-fucoside fucohydrolase | H2O + alpha-L-Fucoside → Alcohol + L-Fucose | cytosol | 3.2.1.51 | - | -
rxn06373: S-Adenosyl-L-methionine:unsaturated-phospholipid methyltransferase | S-Adenosyl-L-methionine + Phospholipid olefinic fatty acid → S-Adenosyl-homocysteine + H+ + Phospholipid cyclopropane fatty acid | cytosol | 2.1.1.79 | - | -
rxn06381: ADP-D-ribosyl-[dinitrogen reductase] ADPribosylhydrolase | H2O + ADP-D-ribosyl-[dinitrogen reductase] ⇌ ADP-D-ribose + [Dinitrogen reductase] | cytosol | 3.2.2.24 | - | -
rxn06394 | H2O + GM3 → Neu5Ac + LacCer | cytosol | 3.2.1.18 | - | -
rxn06418: Hydrogen selenide:NADP+ oxidoreductase | 3 NADP + 9 H+ + Selenite → 3 H2O + 3 NADPH + Selenide | cytosol | 1.8.1.2 | - | -
rxn06459: 5,10-Methylenetetrahydrofolate:tRNA-UpsiC | 5-10-Methylenetetrahydrofolate + FADH2 + tRNA UpsiC → FAD + Tetrahydrofolate + tRNA TpsiC | cytosol | 2.1.1.74 | - | -
rxn06485: tRNA-guanine:queuine tRNA-ribosyltransferase | Base Q + tRNA guanine → H+ + Guanine + tRNA queuine | cytosol | 2.4.2.29 | - | -
rxn06489: Monoamide of a dicarboxylic acid amidohydrolase | H2O + Monoamide of a dicarboxylic acid → NH3 + Dicarboxylate | cytosol | 3.5.1.3 | - | -
rxn06500: (S)-2-haloacid halidohydrolase | H2O + (S)-2-Haloacid ⇌ 2 H+ + Halide + (R)-2-Hydroxyacid | cytosol | 3.8.1.2, 3.8.1.10 | - | -
rxn06525: NADH:protein-disulfide oxidoreductase | NAD + Protein dithiol → NADH + H+ + Protein disulfide | cytosol | 1.8.1.8 | - | -
rxn06526: NADPH:protein-disulfide oxidoreductase | NADP + Protein dithiol ⇌ NADPH + H+ + Protein disulfide | cytosol | 1.8.1.8 | - | -
rxn06565: UDPglucose:poly(glycerol-phosphate) alpha-D-glucosyltransferase | UDP-glucose + (Glycerophosphate)n ⇌ UDP + alpha-D-Glucosylpoly(glycerol phosphate) | cytosol | 2.4.1.52 | - | -
rxn06584: S-(2-Hydroxyacyl)glutathione hydrolase | H2O + S-(2-Hydroxyacyl)glutathione → GSH + 2-Hydroxy carboxylate | cytosol | 3.1.2.6 | - | -
rxn08171: arsenate reductase | 2 GSH + 2 H+ + Arsenate ⇌ H2O + Oxidized glutathione + Arsenite | cytosol | 1.20.4.1 | - | -
rxn06624: Aminoacyl-tRNA aminoacylhydrolase | H2O + N-Substituted aminoacyl-tRNA → H+ + tRNA + N-Substituted amino acid | cytosol | 3.1.1.29 | - | -
rxn06701: Digalactosyl-diacylglycerol galactohydrolase | H2O + DGDG → Galactose + MGDG | cytosol | 3.2.1.22 | - | -
rxn06760 | H2O + GD1a → Neu5Ac + GM1 | cytosol | 3.2.1.18 | - | -
rxn06751: D-Galactosyl-N-acetyl-D-galactosaminyl-(N-acetylneuraminyl)-D- | H2O + GM1 → Galactose + GM2 | cytosol | 3.2.1.23 | - | -
rxn06752 | H2O + GM2 → Neu5Ac + GA2 | cytosol | 3.2.1.18 | - | -
rxn06823: Cyanoglycoside glucohydrolase | H2O + Cyanoglycoside → D-Glucose + Cyanohydrin | cytosol | 3.2.1.21 | - | -
rxn06889 | cis-3-Chloro-2-propene-1-ol → 2 H+ + cis-3-Chloroallyl aldehyde | cytosol | 1.1.1.1 | - | -
rxn06947: Formyl-L-methionyl peptide amidohydrolase | H2O + Formyl-L-methionyl peptide ⇌ Formate + H+ + Methionyl peptide | cytosol | 3.5.1.88 | - | -